AGORA 1.03 Staphylococcus aureus subsp. aureus USA300_FPR3757: Pyruvate metabolism
Organism: Staphylococcus aureus subsp. aureus USA300_FPR3757
23 reactions and 30 genes.

- Aminoacetaldehyde + H2O + NAD+ ⇌ Glycine + 2 H+ + NADH in the cytosol. aldehyde dehydrogenase (aminoacetaldehyde, nad[c]), encoded by g.1556.peg.1096 or g.1556.peg.1262.
- CO2 + NADH + Succinyl-CoA → 2-Oxoglutarate + CoA + NAD+ in the cytosol. 2-Oxogluterate synthase, encoded by 451515.3.peg.1429 or 451515.3.peg.1430.
- D-Glyceraldehyde + H+ + NADH ⇌ Glycerol + NAD+ in the cytosol. alcohol dehydrogenase (glycerol) (EC 1.1.1.21, 1.1.1.72), encoded by g.1556.peg.2234 or g.1556.peg.460 or g.1556.peg.1097.
- glycerone + Phosphoenolpyruvate → Dihydroxyacetone phosphate + pyruvate in the cytosol. Dihydroxyacetone phosphotransferase (EC 2.7.1.121), encoded by g.1556.peg.2686 or g.1556.peg.2686 or g.1556.peg.2816 or g.1556.peg.2582.
- (R)-lactate + NAD+ ⇌ H+ + NADH + pyruvate in the cytosol. D-Lactate Dehydrogenase (EC 1.1.1.28), encoded by g.1556.peg.1494 or g.1556.peg.1494.
- CoA + pyruvate → Acetyl-CoA + Formate in the cytosol. pyruvate formate lyase (EC 2.3.1.54), encoded by g.1556.peg.2201 or g.1556.peg.2101.
- acetaldehyde + CoA + NAD+ ⇌ Acetyl-CoA + H+ + NADH in the cytosol. acetaldehyde dehydrogenase (acetylating) (EC 1.2.1.10), encoded by g.1556.peg.1097.
- Acetyl-CoA + Carboxybiotin-carboxyl-carrier protein → Holocarboxylase (biotin covalent bound to Lys residue of apoC) + Malonyl-CoA in the cytosol. Acetyl-CoA:carbon-dioxide ligase (ADP-forming), encoded by g.1556.peg.527 and g.1556.peg.405.
- Acetyl-CoA + phosphate ⇌ Acetyl phosphate + CoA in the cytosol. phosphotransacetylase (EC 2.3.1.8), encoded by g.1556.peg.2474.
- acetate + ATP ⇌ Acetyl phosphate + ADP in the cytosol. acetate kinase (EC 2.7.2.1, 2.7.2.15), encoded by g.1556.peg.197.
- Acetyl phosphate + H2O → acetate + H+ + phosphate in the cytosol. acylphosphatase (2) (EC 3.6.1.7), encoded by g.1556.peg.307.
- acetate + Diphosphate → Acetyl phosphate + phosphate in the cytosol. Pyrophosphate:acetate phosphotransferase, encoded by g.1556.peg.164 or g.1556.peg.668 or g.1556.peg.1520.
- H2O + pyruvate + Ubiquinone-8 → acetate + CO2 + Ubiquinol-8 in the cytosol. pyruvate oxidase, encoded by g.1556.peg.1555 or g.1556.peg.1555.
- H+ + pyruvate → acetaldehyde + CO2 in the cytosol. pyruvate decarboxylase (EC 4.1.1.1), encoded by g.1556.peg.1982 or g.1556.peg.1982.
- H2O + (R)-S-lactoylglutathionate(1-) → Reduced glutathione + H+ + (R)-lactate in the cytosol. Hydroxyacylglutathione Hydrolase (EC 3.1.2.6), encoded by g.1556.peg.100.
- 2 Ferricytochrome c + (R)-lactate → 2 Ferrocytochrome C + 2 H+ + pyruvate in the cytosol. D-Lactate dehydrogenase irreversible, encoded by g.1556.peg.1494.
- (R)-lactate + Ubiquinone-8 → pyruvate + Ubiquinol-8 in the cytosol. D-lactate dehydrogenase, encoded by g.1556.peg.1494.
- H2O + (S)-lactaldehyde + NAD+ → 2 H+ + (S)-lactate + NADH in the cytosol. Lactaldehyde Dehydrogenase (EC 1.2.1.22), encoded by g.1556.peg.1094.
- (S)-lactate → acetaldehyde + Formate in the cytosol. S lactate acetaldehyde lyase formate forming, irreversible, encoded by g.1556.peg.1656 or g.1556.peg.1913.
- 2 Ferricytochrome c + (S)-lactate → 2 Ferrocytochrome C + 2 H+ + pyruvate in the cytosol. L-Lactate dehydrogenase, irreversible, encoded by g.1556.peg.2365 or g.1556.peg.1966.
- (S)-lactate + Ubiquinone-8 → pyruvate + Ubiquinol-8 in the cytosol. L-Lactate dehydrogenase (ubiquinone) (EC 1.1.2.3), encoded by g.1556.peg.1966 or g.1556.peg.2365.
- (S)-lactate + Menaquinone 8 → Menaquinol 8 + pyruvate in the cytosol. L-Lactate dehydrogenase (menaquinone) (EC 1.1.2.3), encoded by g.1556.peg.2365 or g.1556.peg.1966.
- (S)-malate(2-) + NADP+ → CO2 + NADPH + pyruvate in the cytosol. Malic Enzyme (NADP) (EC 1.1.1.40), encoded by g.1556.peg.677.

Genes: g.1556.peg.1096, g.1556.peg.1262, g.1556.peg.1097, g.1556.peg.527, g.1556.peg.405, g.1556.peg.197, g.1556.peg.307, 451515.3.peg.1429, 451515.3.peg.1430, g.1556.peg.2234, g.1556.peg.460, g.1556.peg.2686, g.1556.peg.2816, g.1556.peg.2582, g.1556.peg.1494, g.1556.peg.100, g.1556.peg.1656, g.1556.peg.1913, g.1556.peg.1094, g.1556.peg.2365, g.1556.peg.1966, g.1556.peg.677, g.1556.peg.2201, g.1556.peg.2101, g.1556.peg.1555, g.1556.peg.164, g.1556.peg.668, g.1556.peg.1520, g.1556.peg.2474, g.1556.peg.1982